A KEGG organism pathway
Organism: Mycobacterium mantenii (Prokaryotes > Bacteria > Actinomycetota > Mycobacterium) (part 1 of 3)
Genes are placed on KEGG's reference pathway by orthology. The organism may not use every step.

## Reaction sequence 1
(1) beta-D-Glucose 6-phosphate <=> D-Glucono-1,5-lactone 6-phosphate. beta-D-Glucose 6-phosphate + NADP+ <=> D-Glucono-1,5-lactone 6-phosphate + NADPH + H+ (R02736, EC 1.1.1.363, 1.1.1.49). Catalysed by glucose-6-phosphate 1-dehydrogenase: zwf2 (MMAN_06830), zwf (MMAN_13460), zwf1 (MMAN_54750). Alternatively: beta-D-Glucose 6-phosphate + NAD+ <=> D-Glucono-1,5-lactone 6-phosphate + NADH + H+ (R10907, EC 1.1.1.363). Catalysed by glucose-6-phosphate 1-dehydrogenase: zwf2, zwf, zwf1.
(2) D-Glucono-1,5-lactone 6-phosphate <=> 6-Phospho-D-gluconate. D-Glucono-1,5-lactone 6-phosphate + H2O <=> 6-Phospho-D-gluconate (R02035, EC 3.1.1.31). Catalysed by 6-phosphogluconolactonase: pgl (MMAN_06810).
(3) 6-Phospho-D-gluconate <=> D-Ribulose 5-phosphate. 6-Phospho-D-gluconate + NADP+ <=> D-Ribulose 5-phosphate + CO2 + NADPH + H+ (R01528, EC 1.1.1.44). Catalysed by 6-phosphogluconate dehydrogenase: gnd (MMAN_11840), gnd2 (MMAN_54760). Alternatively: 6-Phospho-D-gluconate + NAD+ <=> D-Ribulose 5-phosphate + CO2 + NADH + H+ (R10221, EC 1.1.1.343). Catalysed by 6-phosphogluconate dehydrogenase: gnd, gnd2.
(4) D-Ribulose 5-phosphate <=> D-Xylulose 5-phosphate (R01529, EC 5.1.3.1). Catalysed by ribulose-phosphate 3-epimerase: rpe (MMAN_06330).
(5) From the product of step 3: D-Ribulose 5-phosphate <=> D-Ribose 5-phosphate. D-Ribose 5-phosphate <=> D-Ribulose 5-phosphate (R01056, EC 5.3.1.6). Catalysed by ribose 5-phosphate isomerase B: rpiB (MMAN_23970).
(6) D-Ribose 5-phosphate + D-Xylulose 5-phosphate <=> Sedoheptulose 7-phosphate + D-Glyceraldehyde 3-phosphate. Sedoheptulose 7-phosphate + D-Glyceraldehyde 3-phosphate <=> D-Ribose 5-phosphate + D-Xylulose 5-phosphate (R01641, EC 2.2.1.1). Catalysed by transketolase: tkt (MMAN_06850).
(7) Sedoheptulose 7-phosphate + D-Glyceraldehyde 3-phosphate <=> D-Erythrose 4-phosphate + D-Fructose 6-phosphate (R08575, EC 2.2.1.2). Catalysed by transaldolase: tal (MMAN_06840).
(8) D-Erythrose 4-phosphate + D-Xylulose 5-phosphate <=> D-Fructose 6-phosphate + D-Glyceraldehyde 3-phosphate. D-Fructose 6-phosphate + D-Glyceraldehyde 3-phosphate <=> D-Erythrose 4-phosphate + D-Xylulose 5-phosphate (R01067, EC 2.2.1.1). Catalysed by transketolase: tkt.
(9) D-Fructose 6-phosphate <=> alpha-D-Glucose 6-phosphate. alpha-D-Glucose 6-phosphate <=> D-Fructose 6-phosphate (R13199, EC 5.3.1.9). Catalysed by glucose-6-phosphate isomerase: pgi (MMAN_52750).
(10) alpha-D-Glucose 6-phosphate <=> beta-D-Glucose 6-phosphate (R02739, EC 5.3.1.9). Catalysed by glucose-6-phosphate isomerase: pgi.

## Reaction sequence 2 (genes listed for only part of it)
(1) trans-Cinnamate <=> cis-3-(3-Carboxyethenyl)-3,5-cyclohexadiene-1,2-diol. trans-Cinnamate + Oxygen + NADH + H+ <=> cis-3-(3-Carboxyethenyl)-3,5-cyclohexadiene-1,2-diol + NAD+ (R06783, EC 1.14.12.19). Catalysed by 3-phenylpropionate/trans-cinnamate dioxygenase ferredoxin reductase component: MMAN_12160, hcaD (MMAN_42180), MMAN_55680.
(2) cis-3-(3-Carboxyethenyl)-3,5-cyclohexadiene-1,2-diol <=> trans-2,3-Dihydroxycinnamate. Reaction R06785. No gene is listed for this step.
(3) From the substrate of step 1: trans-Cinnamate => trans-3-Hydroxycinnamate. Reaction R06781. No gene is listed for this step.
(4) trans-3-Hydroxycinnamate <=> trans-2,3-Dihydroxycinnamate. trans-3-Hydroxycinnamate + Oxygen + NADH + H+ <=> trans-2,3-Dihydroxycinnamate + H2O + NAD+ (R06787, EC 1.14.13.127). Catalysed by 3-(3-hydroxy-phenyl)propionate hydroxylase: mhpA_1 (MMAN_14740), mhpA_2 (MMAN_50350).
(5) trans-2,3-Dihydroxycinnamate <=> 2-Hydroxy-6-ketononatrienedioate. trans-2,3-Dihydroxycinnamate + Oxygen <=> 2-Hydroxy-6-ketononatrienedioate (R06788, EC 1.13.11.16). Catalysed by 2,3-dihydroxyphenylpropionate 1,2-dioxygenase: mhpB_1 (MMAN_43180), mhpB_2 (MMAN_50360).
(6) 2-Hydroxy-6-ketononatrienedioate <=> 2-Hydroxy-2,4-pentadienoate. 2-Hydroxy-6-ketononatrienedioate + H2O <=> 2-Hydroxy-2,4-pentadienoate + Fumarate (R06789, EC 3.7.1.14). Catalysed by 2-hydroxy-6-oxonona-2,4-dienedioate hydrolase: MMAN_50340, MMAN_50940.
(7) 2-Hydroxy-2,4-pentadienoate <=> 4-Hydroxy-2-oxopentanoate. 2-Hydroxy-2,4-pentadienoate + H2O <=> 4-Hydroxy-2-oxopentanoate (R02601, EC 4.2.1.80). Catalysed by 2-keto-4-pentenoate hydratase: hsaE (MMAN_48310).
(8) 4-Hydroxy-2-oxopentanoate <=> Acetaldehyde. Acetaldehyde + Pyruvate <=> 4-Hydroxy-2-oxopentanoate (R00750, EC 4.1.3.39). Catalysed by 4-hydroxy 2-oxovalerate aldolase: bphI-2 (MMAN_48330).
(9) Acetaldehyde <=> Acetyl-CoA. Acetaldehyde + CoA + NAD+ <=> Acetyl-CoA + NADH + H+ (R00228, EC 1.2.1.10). Catalysed by acetaldehyde dehydrogenase: MMAN_48320.

## Reaction sequence 3 (genes listed for only part of it)
(1) Oxaloacetate + Propanoyl-CoA <=> 2-Methylcitrate. 2-Methylcitrate + CoA <=> Propanoyl-CoA + Oxaloacetate + H2O (R00931, EC 2.3.3.5). Catalysed by 2-methylcitrate synthase: MMAN_45550.
(2) 2-Methylcitrate <=> 2-Methyl-trans-aconitate. Reaction R11263. No gene is listed for this step.
(3) 2-Methyl-trans-aconitate <=> (Z)-But-2-ene-1,2,3-tricarboxylate. Reaction R11264. No gene is listed for this step.
- Alternative to steps 2-3: 2-Methylcitrate <=> (Z)-But-2-ene-1,2,3-tricarboxylate. 2-Methylcitrate <=> (Z)-But-2-ene-1,2,3-tricarboxylate + H2O (R04424, EC 4.2.1.79). Catalysed by 2-methylcitrate dehydratase: MMAN_38870, MMAN_45570.
(4) (Z)-But-2-ene-1,2,3-tricarboxylate <=> (2S,3R)-3-Hydroxybutane-1,2,3-tricarboxylate. (2S,3R)-3-Hydroxybutane-1,2,3-tricarboxylate <=> (Z)-But-2-ene-1,2,3-tricarboxylate + H2O (R04425, EC 4.2.1.99). Catalysed by aconitate hydratase A / 2-methylisocitrate dehydratase: acn (MMAN_07110), MMAN_20830.
(5) (2S,3R)-3-Hydroxybutane-1,2,3-tricarboxylate <=> Succinate. (2S,3R)-3-Hydroxybutane-1,2,3-tricarboxylate <=> Pyruvate + Succinate (R00409, EC 4.1.3.30). Catalysed by isocitrate/methylisocitrate lyase: aceA_1 (MMAN_12880), aceA_2 (MMAN_34000); methylisocitrate lyase: prpB (MMAN_45560).
(6) Succinate <=> Fumarate. Quinone + Succinate <=> Hydroquinone + Fumarate (R02164, EC 1.3.5.1). Catalysed by succinate dehydrogenase flavoprotein subunit: sdhA (MMAN_29740), MMAN_36380; succinate dehydrogenase iron-sulfur subunit: MMAN_20780, sdhB (MMAN_29750), MMAN_36390; succinate dehydrogenase cytochrome b subunit: sdhC (MMAN_29720); succinate dehydrogenase membrane anchor subunit: sdhD (MMAN_29730).
(7) Fumarate <=> (S)-Malate. (S)-Malate <=> Fumarate + H2O (R01082, EC 4.2.1.2). Catalysed by fumarate hydratase, class II: fumC (MMAN_54530).
(8) (S)-Malate <=> Oxaloacetate. (S)-Malate + NAD+ <=> Oxaloacetate + NADH + H+ (R00342, EC 1.1.1.37). Catalysed by malate dehydrogenase: mdh (MMAN_27120). Alternatively: (S)-Malate + Quinone <=> Oxaloacetate + Hydroquinone (R00361, EC 1.1.5.4). Catalysed by malate dehydrogenase (quinone): mqo (MMAN_02620).

## Reaction sequence 4
(1) Sulfate <=> Adenylyl sulfate. ATP + Sulfate <=> Diphosphate + Adenylyl sulfate (R00529, EC 2.7.7.4). Catalysed by bifunctional enzyme CysN/CysC: cysNC (MMAN_26310); sulfate adenylyltransferase subunit 2: cysD (MMAN_26320); sulfate adenylyltransferase: MMAN_27690.
(2) Adenylyl sulfate <=> 3'-Phosphoadenylyl sulfate. ATP + Adenylyl sulfate <=> ADP + 3'-Phosphoadenylyl sulfate (R00509, EC 2.7.1.25). Catalysed by adenylylsulfate kinase: cysC (MMAN_27700); bifunctional enzyme CysN/CysC: cysNC.
(3) 3'-Phosphoadenylyl sulfate <=> Sulfite. Thioredoxin + 3'-Phosphoadenylyl sulfate <=> Thioredoxin disulfide + Sulfite + Adenosine 3',5'-bisphosphate (R02021, EC 1.8.4.8). Catalysed by phosphoadenosine phosphosulfate reductase: cysH_1 (MMAN_18730), cysH_2 (MMAN_23160).
(4) Sulfite <=> Hydrogen sulfide. Hydrogen sulfide + 3 NADP+ + 3 H2O <=> Sulfite + 3 NADPH + 3 H+ (R00858, EC 1.8.1.2). Catalysed by sulfite reductase (NADPH) flavoprotein alpha-component: MMAN_20030. Alternatively: Hydrogen sulfide + 6 Oxidized ferredoxin + 3 H2O <=> Sulfite + 6 Reduced ferredoxin + 6 H+ (R00859, EC 1.8.7.1). Catalysed by sulfite reductase (ferredoxin): sir_1 (MMAN_18720), sir_2 (MMAN_23150).

## Reaction sequence 5
(1) Nitrate <=> Nitrite. Nitrite + Acceptor + H2O <=> Nitrate + Reduced acceptor (R00798, EC 1.7.99.-). Catalysed by nitrate reductase / nitrite oxidoreductase, alpha subunit: narG (MMAN_27860); nitrate reductase / nitrite oxidoreductase, beta subunit: narH (MMAN_27850); nitrate reductase gamma subunit: narI (MMAN_27830). Alternatively: Nitrate + Hydroquinone <=> Nitrite + Quinone + H2O (R09497, EC 1.7.5.1). Catalysed by nitrate reductase / nitrite oxidoreductase, alpha subunit: narG; nitrate reductase / nitrite oxidoreductase, beta subunit: narH; nitrate reductase gamma subunit: narI.
(2) Nitrite <=> Ammonia. Ammonia + 3 NAD+ + 2 H2O <=> Nitrite + 3 NADH + 3 H+ (R00787, EC 1.7.1.15). Catalysed by nitrite reductase (NADH) large subunit: nirB (MMAN_36320); nitrite reductase (NADH) small subunit: nirD (MMAN_36310).

## Reaction sequence 6
(1) Acetyl-CoA <=> Acetyl phosphate. Acetyl-CoA + Orthophosphate <=> CoA + Acetyl phosphate (R00230, EC 2.3.1.8). Catalysed by phosphate acetyltransferase: pta (MMAN_34860).
(2) Acetyl phosphate <=> Acetate. ATP + Acetate <=> ADP + Acetyl phosphate (R00315, EC 2.7.2.1). Catalysed by acetate kinase: ackA (MMAN_34850).

## Reaction sequence 7 (genes listed for only part of it)
(1) Acetyl-CoA <=> Pyruvate. 2 Reduced ferredoxin + Acetyl-CoA + CO2 + 2 H+ <=> 2 Oxidized ferredoxin + Pyruvate + CoA (R01196, EC 1.2.7.11). Catalysed by 2-oxoglutarate/2-oxoacid ferredoxin oxidoreductase subunit alpha: MMAN_23870; 2-oxoglutarate/2-oxoacid ferredoxin oxidoreductase subunit beta: korB (MMAN_23860).
(2) Pyruvate <=> Phosphoenolpyruvate. ATP + Pyruvate + H2O <=> AMP + Phosphoenolpyruvate + Orthophosphate (R00199, EC 2.7.9.2). Catalysed by pyruvate, water dikinase: MMAN_13960. Alternatively: ATP + Pyruvate + Orthophosphate <=> AMP + Phosphoenolpyruvate + Diphosphate (R00206, EC 2.7.9.1). Catalysed by pyruvate, orthophosphate dikinase: ppdK (MMAN_54820).
(3) Phosphoenolpyruvate <=> Oxaloacetate. Orthophosphate + Oxaloacetate <=> H2O + Phosphoenolpyruvate + CO2 (R00345, EC 4.1.1.31). Catalysed by phosphoenolpyruvate carboxylase: ppc (MMAN_06770).
- Alternative to steps 2-3: Pyruvate <=> Oxaloacetate. ATP + Pyruvate + HCO3- <=> ADP + Orthophosphate + Oxaloacetate (R00344, EC 6.4.1.1). Catalysed by pyruvate carboxylase: pyc (MMAN_45540).
(4) Oxaloacetate <=> (S)-Malate. Reaction R00342 (mdh), as in step 8 of reaction sequence 3.
(5) (S)-Malate <=> Fumarate. Reaction R01082 (fumC), as in step 7 of reaction sequence 3.
(6) Fumarate <=> Succinate. Reaction R02164 (sdhA, MMAN_36380, MMAN_20780, sdhB, MMAN_36390, sdhC, sdhD), as in step 6 of reaction sequence 3.
(7) Succinate <=> Succinyl-CoA. ATP + Succinate + CoA <=> ADP + Orthophosphate + Succinyl-CoA (R00405, EC 6.2.1.5). Catalysed by succinyl-CoA synthetase alpha subunit: sucD (MMAN_52810); succinyl-CoA synthetase beta subunit: sucC (MMAN_52800).
(8) Succinyl-CoA <=> 2-Oxoglutarate. 2 Reduced ferredoxin + Succinyl-CoA + CO2 + 2 H+ <=> 2 Oxidized ferredoxin + 2-Oxoglutarate + CoA (R01197, EC 1.2.7.11, 1.2.7.3). Catalysed by 2-oxoglutarate/2-oxoacid ferredoxin oxidoreductase subunit alpha: MMAN_23870; 2-oxoglutarate/2-oxoacid ferredoxin oxidoreductase subunit beta: korB.
(9) 2-Oxoglutarate <=> Isocitrate. Isocitrate + NADP+ <=> 2-Oxoglutarate + CO2 + NADPH + H+ (R00267, EC 1.1.1.42). Catalysed by isocitrate dehydrogenase: icd (MMAN_29880), icd2 (MMAN_29890).
(10) Isocitrate <=> cis-Aconitate. Isocitrate <=> cis-Aconitate + H2O (R01900, EC 4.2.1.3). Catalysed by aconitate hydratase: acn, MMAN_17780, MMAN_20830.
(11) cis-Aconitate <=> Citrate. Citrate <=> cis-Aconitate + H2O (R01325, EC 4.2.1.3). Catalysed by aconitate hydratase: acn, MMAN_17780, MMAN_20830.
(12) Citrate <=> (3S)-Citryl-CoA. Reaction R01322. No gene is listed for this step.
(13) (3S)-Citryl-CoA <=> Oxaloacetate + Acetyl-CoA. Reaction R00354. No gene is listed for this step.

## Reaction sequence 8 (genes listed for only part of it)
(1) CO2 + D-Ribulose 1,5-bisphosphate <=> 3-Phospho-D-glycerate. Reaction R00024. No gene is listed for this step.
(2) 3-Phospho-D-glycerate <=> 3-Phospho-D-glyceroyl phosphate. ATP + 3-Phospho-D-glycerate <=> ADP + 3-Phospho-D-glyceroyl phosphate (R01512, EC 2.7.2.3). Catalysed by phosphoglycerate kinase: pgk (MMAN_06740).
(3) 3-Phospho-D-glyceroyl phosphate <=> D-Glyceraldehyde 3-phosphate. D-Glyceraldehyde 3-phosphate + Orthophosphate + NAD+ <=> 3-Phospho-D-glyceroyl phosphate + NADH + H+ (R01061, EC 1.2.1.12). Catalysed by glyceraldehyde 3-phosphate dehydrogenase (phosphorylating): gapA (MMAN_06730).
(4) D-Glyceraldehyde 3-phosphate <=> Glycerone phosphate (R01015, EC 5.3.1.1). Catalysed by triosephosphate isomerase (TIM): tpiA (MMAN_06750).
(5) D-Glyceraldehyde 3-phosphate + Glycerone phosphate <=> D-Fructose 1,6-bisphosphate. D-Fructose 1,6-bisphosphate <=> Glycerone phosphate + D-Glyceraldehyde 3-phosphate (R01068, EC 4.1.2.13). Catalysed by fructose-bisphosphate aldolase, class I: MMAN_39410; fructose-bisphosphate aldolase, class II: fba (MMAN_35110).
(6) D-Fructose 1,6-bisphosphate <=> D-Fructose 6-phosphate. D-Fructose 1,6-bisphosphate + H2O <=> D-Fructose 6-phosphate + Orthophosphate (R00762, EC 3.1.3.11). Catalysed by fructose-1,6-bisphosphatase II: glpX (MMAN_54540).
(7) D-Fructose 6-phosphate + D-Glyceraldehyde 3-phosphate <=> D-Erythrose 4-phosphate + D-Xylulose 5-phosphate. Reaction R01067 (tkt), as in step 8 of reaction sequence 1.
(8) D-Erythrose 4-phosphate + Glycerone phosphate <=> Sedoheptulose 1,7-bisphosphate. Sedoheptulose 1,7-bisphosphate <=> Glycerone phosphate + D-Erythrose 4-phosphate (R01829, EC 4.1.2.13). Catalysed by fructose-bisphosphate aldolase, class I: MMAN_39410; fructose-bisphosphate aldolase, class II: fba.
(9) From the product of step 7: D-Erythrose 4-phosphate + D-Fructose 6-phosphate <=> Sedoheptulose 7-phosphate + D-Glyceraldehyde 3-phosphate. Reaction R08575 (tal), as in step 7 of reaction sequence 1.
(10) From the product of step 8: Sedoheptulose 1,7-bisphosphate <=> Sedoheptulose 7-phosphate. Reaction R01845. No gene is listed for this step.
(11) Sedoheptulose 7-phosphate + D-Glyceraldehyde 3-phosphate <=> D-Ribose 5-phosphate + D-Xylulose 5-phosphate. Reaction R01641 (tkt), as in step 6 of reaction sequence 1.
(12) D-Ribose 5-phosphate <=> D-Ribulose 5-phosphate. Reaction R01056 (rpiB), as in step 5 of reaction sequence 1.
(13) From the product of step 11: D-Xylulose 5-phosphate <=> D-Ribulose 5-phosphate. Reaction R01529 (rpe), as in step 4 of reaction sequence 1.
(14) D-Ribulose 5-phosphate <=> D-Ribulose 1,5-bisphosphate. Reaction R01523. No gene is listed for this step.

## Reaction sequence 9 (genes listed for only part of it)
(1) Catechol <=> 2-Hydroxymuconate semialdehyde. Reaction R00816. No gene is listed for this step.
(2) 2-Hydroxymuconate semialdehyde <=> 2-Hydroxymuconate. 2-Hydroxymuconate semialdehyde + NAD+ + H2O <=> 2-Hydroxymuconate + NADH + H+ (R02762, EC 1.2.1.85). Catalysed by aminomuconate-semialdehyde/2-hydroxymuconate-6-semialdehyde dehydrogenase: MMAN_42260.
(3) 2-Hydroxymuconate <=> gamma-Oxalocrotonate (R03966, EC 5.3.2.6). Catalysed by 4-oxalocrotonate tautomerase: MMAN_42250.
(4) gamma-Oxalocrotonate <=> 2-Hydroxy-2,4-pentadienoate. gamma-Oxalocrotonate <=> 2-Hydroxy-2,4-pentadienoate + CO2 (R02602, EC 4.1.1.77). Catalysed by 2-oxo-3-hexenedioate decarboxylase: MMAN_42240.
(5) 2-Hydroxy-2,4-pentadienoate <=> 4-Hydroxy-2-oxopentanoate. Reaction R02601 (hsaE), as in step 7 of reaction sequence 2.
(6) 4-Hydroxy-2-oxopentanoate <=> Pyruvate + Acetaldehyde. Reaction R00750 (bphI-2), as in step 8 of reaction sequence 2.
(7) Acetaldehyde <=> Acetyl-CoA. Reaction R00228 (MMAN_48320), as in step 9 of reaction sequence 2.
(8) New starting compound: 4-Methylcatechol <=> 2-Hydroxy-5-methyl-cis,cis-muconic semialdehyde. Reaction R05295. No gene is listed for this step.
(9) 2-Hydroxy-5-methyl-cis,cis-muconic semialdehyde <=> 2-Hydroxy-5-methyl-cis,cis-muconate. 2-Hydroxy-5-methyl-cis,cis-muconic semialdehyde + NAD+ + H2O <=> 2-Hydroxy-5-methyl-cis,cis-muconate + NADH + H+ (R05353, EC 1.2.1.85). Catalysed by aminomuconate-semialdehyde/2-hydroxymuconate-6-semialdehyde dehydrogenase: MMAN_42260.
(10) 2-Hydroxy-5-methyl-cis,cis-muconate <=> 2-Oxo-5-methyl-cis-muconate (R05389, EC 5.3.2.6). Catalysed by 4-oxalocrotonate tautomerase: MMAN_42250.
(11) 2-Oxo-5-methyl-cis-muconate <=> 2-Hydroxy-cis-hex-2,4-dienoate. 2-Oxo-5-methyl-cis-muconate <=> 2-Hydroxy-cis-hex-2,4-dienoate + CO2 (R05374, EC 4.1.1.77). Catalysed by 2-oxo-3-hexenedioate decarboxylase: MMAN_42240.
(12) 2-Hydroxy-cis-hex-2,4-dienoate <=> 4-Hydroxy-2-oxohexanoic acid. Reaction R05864. No gene is listed for this step.
(13) 4-Hydroxy-2-oxohexanoic acid <=> Pyruvate + Propanal. Reaction R05298. No gene is listed for this step.
(14) Propanal <=> Propanoyl-CoA. Reaction R09097. No gene is listed for this step.

## Reaction sequence 10
(1) 5-Amino-6-(1-D-ribitylamino)uracil <=> 5-Amino-5-(4-hydroxybenzyl)-6-(D-ribitylimino)-5,6-dihydrouracil. 5-Amino-6-(1-D-ribitylamino)uracil + L-Tyrosine + S-Adenosyl-L-methionine <=> 5-Amino-5-(4-hydroxybenzyl)-6-(D-ribitylimino)-5,6-dihydrouracil + Iminoglycine + L-Methionine + 5'-Deoxyadenosine (R12161, EC 2.5.1.147). Catalysed by FO synthase: fbiC (MMAN_27770).
(2) 5-Amino-5-(4-hydroxybenzyl)-6-(D-ribitylimino)-5,6-dihydrouracil <=> 7,8-Didemethyl-8-hydroxy-5-deazariboflavin. 5-Amino-5-(4-hydroxybenzyl)-6-(D-ribitylimino)-5,6-dihydrouracil + S-Adenosyl-L-methionine <=> 7,8-Didemethyl-8-hydroxy-5-deazariboflavin + Ammonia + L-Methionine + 5'-Deoxyadenosine (R12162, EC 4.3.1.32). Catalysed by FO synthase: fbiC.
(3) New starting compound: (2S)-2-Phospholactate <=> (2S)-Lactyl-2-diphospho-5'-guanosine. (2S)-2-Phospholactate + GTP <=> (2S)-Lactyl-2-diphospho-5'-guanosine + Diphosphate (R09397, EC 2.7.7.68). Catalysed by 2-phospho-L-lactate/phosphoenolpyruvate guanylyltransferase: cofC (MMAN_01300).
(4) (2S)-Lactyl-2-diphospho-5'-guanosine + 7,8-Didemethyl-8-hydroxy-5-deazariboflavin <=> Coenzyme F420-0. 7,8-Didemethyl-8-hydroxy-5-deazariboflavin + (2S)-Lactyl-2-diphospho-5'-guanosine <=> Coenzyme F420-0 + GMP (R09398, EC 2.7.8.28). Catalysed by LPPG:FO 2-phospho-L-lactate transferase: cofD (MMAN_28870).
(5) Coenzyme F420-0 <=> Coenzyme F420-1. Coenzyme F420-0 + GTP + L-Glutamate <=> Coenzyme F420-1 + GDP + Orthophosphate (R09399, EC 6.3.2.31). Catalysed by dehydro coenzyme F420 reductase / coenzyme F420-0:L-glutamate ligase / coenzyme F420-1:gamma-L-glutamate ligase: fbiB (MMAN_28880).
(6) Coenzyme F420-1 <=> Coenzyme F420. Coenzyme F420-1 + GTP + L-Glutamate <=> Coenzyme F420 + GDP + Orthophosphate (R09400, EC 6.3.2.34). Catalysed by dehydro coenzyme F420 reductase / coenzyme F420-0:L-glutamate ligase / coenzyme F420-1:gamma-L-glutamate ligase: fbiB.

## Reaction sequence 11 (genes listed for only part of it)
(1) Cyclohexane-1-carboxylate <=> Cyclohexane-1-carbonyl-CoA. Cyclohexane-1-carboxylate + CoA + ATP <=> Cyclohexane-1-carbonyl-CoA + AMP + Diphosphate (R05620, EC 6.2.1.-). Catalysed by cyclohexanecarboxylate-CoA ligase: MMAN_41650, ydiD (MMAN_42640).
(2) Cyclohexane-1-carbonyl-CoA <=> Cyclohex-1-ene-1-carbonyl-CoA. Reaction R05619. No gene is listed for this step.
(3) Cyclohex-1-ene-1-carbonyl-CoA <=> 2-Hydroxycyclohexane-1-carbonyl-CoA. Reaction R05600. No gene is listed for this step.
(4) 2-Hydroxycyclohexane-1-carbonyl-CoA <=> 2-Oxocyclohexane-1-carbonyl-CoA. 2-Hydroxycyclohexane-1-carbonyl-CoA + NAD+ <=> 2-Oxocyclohexane-1-carbonyl-CoA + NADH + H+ (R05582, EC 1.1.1.-). Catalysed by 2-hydroxycyclohexanecarboxyl-CoA dehydrogenase: MMAN_21820, MMAN_22410, MMAN_45880, MMAN_51090, fabG_2 (MMAN_57350).
(5) 2-Oxocyclohexane-1-carbonyl-CoA <=> Pimeloyl-CoA. 2-Oxocyclohexane-1-carbonyl-CoA + H2O <=> Pimeloyl-CoA (R05592, EC 3.1.2.-). Catalysed by 2-ketocyclohexanecarboxyl-CoA hydrolase: menB_2 (MMAN_42660).

## Further reactions
- Acetyl-CoA <=> Malonyl-CoA. ATP + Acetyl-CoA + HCO3- <=> ADP + Orthophosphate + Malonyl-CoA (R00742, EC 6.4.1.2). Catalysed by acetyl-CoA carboxylase biotin carboxyl carrier protein: MMAN_55060; acetyl-CoA/propionyl-CoA/long-chain acyl-CoA carboxylase, biotin carboxylase, biotin carboxyl carrier protein: MMAN_29250; acetyl-CoA/propionyl-CoA carboxylase carboxyl transferase subunit: accD6 (MMAN_18040).
- 3-Hydroxypropionyl-CoA <=> Propenoyl-CoA. 3-Hydroxypropionyl-CoA <=> Propenoyl-CoA + H2O (R03045, EC 4.2.1.17). Catalysed by enoyl-CoA hydratase: echA17 (MMAN_00530), echA12 (MMAN_07070), echA14 (MMAN_24200), echA8 (MMAN_54270); 3-hydroxyacyl-CoA dehydrogenase / enoyl-CoA hydratase / 3-hydroxybutyryl-CoA epimerase: MMAN_51450.
- Propenoyl-CoA <=> Propanoyl-CoA. Propanoyl-CoA + NADP+ <=> Propenoyl-CoA + NADPH + H+ (R00919, EC 1.3.1.-). Catalysed by acrylyl-CoA reductase (NADPH): MMAN_56380.
- Propanoyl-CoA <=> (S)-Methylmalonyl-CoA. ATP + Propanoyl-CoA + HCO3- <=> ADP + Orthophosphate + (S)-Methylmalonyl-CoA (R01859, EC 6.4.1.3). Catalysed by acetyl-CoA/propionyl-CoA/long-chain acyl-CoA carboxylase, biotin carboxylase, biotin carboxyl carrier protein: MMAN_29250; acetyl-CoA/propionyl-CoA carboxylase carboxyl transferase subunit: accD6; propionyl-CoA/long-chain acyl-CoA carboxylase carboxyl transferase subunit: accD5 (MMAN_29200); acyl-CoA carboxylase epsilon subunit: MMAN_29210.
- (S)-Methylmalonyl-CoA <=> (R)-Methylmalonyl-CoA. (R)-Methylmalonyl-CoA <=> (S)-Methylmalonyl-CoA (R02765, EC 5.1.99.1). Catalysed by methylmalonyl-CoA/ethylmalonyl-CoA epimerase: mce (MMAN_25670).
- (R)-Methylmalonyl-CoA <=> Succinyl-CoA (R00833, EC 5.4.99.2). Catalysed by methylmalonyl-CoA mutase: mutA (MMAN_07340), mutB (MMAN_07350); methylmalonyl-CoA mutase, N-terminal domain: MMAN_50140; methylmalonyl-CoA mutase, C-terminal domain: MMAN_50150.
- 2-Methylfumaryl-CoA <=> 3-Methylfumaryl-CoA (R09283, EC 5.4.1.3). Catalysed by 2-methylfumaryl-CoA isomerase: MMAN_25340.
- Crotonoyl-CoA <=> (S)-3-Hydroxybutanoyl-CoA. (S)-3-Hydroxybutanoyl-CoA <=> Crotonoyl-CoA + H2O (R03026, EC 4.2.1.17). Catalysed by enoyl-CoA hydratase: echA17, echA12, echA14, echA8; 3-hydroxyacyl-CoA dehydrogenase / enoyl-CoA hydratase / 3-hydroxybutyryl-CoA epimerase: MMAN_51450.
- (S)-3-Hydroxybutanoyl-CoA <=> Acetoacetyl-CoA. (S)-3-Hydroxybutanoyl-CoA + NAD+ <=> Acetoacetyl-CoA + NADH + H+ (R01975, EC 1.1.1.35). Catalysed by 3-hydroxyacyl-CoA dehydrogenase / enoyl-CoA hydratase / 3-hydroxybutyryl-CoA epimerase: MMAN_51450.
- Acetoacetyl-CoA <=> Acetyl-CoA. 2 Acetyl-CoA <=> CoA + Acetoacetyl-CoA (R00238, EC 2.3.1.16, 2.3.1.9). Catalysed by acetyl-CoA C-acetyltransferase: MMAN_10540, MMAN_12140, MMAN_19120, MMAN_21510, MMAN_25350, fadA4 (MMAN_25660), fadA2 (MMAN_36440), atoB_1 (MMAN_41100), MMAN_41140, MMAN_41460, MMAN_41860, fadA6 (MMAN_48090), MMAN_48210, ltp3 (MMAN_48420), atoB_2 (MMAN_50270), MMAN_51440, MMAN_52090, MMAN_52820, fadA3 (MMAN_54300), MMAN_57610; acetyl-CoA acyltransferase: fadA6 (MMAN_48090), MMAN_48210, ltp1 (MMAN_02870), MMAN_28140, MMAN_28420, MMAN_50710.
- (2S)-Ethylmalonyl-CoA <=> (2R)-Ethylmalonyl-CoA (R09979, EC 5.1.99.1). Catalysed by methylmalonyl-CoA/ethylmalonyl-CoA epimerase: mce.
- Oxaloacetate + Acetyl-CoA <=> Citrate. Citrate + CoA <=> Acetyl-CoA + H2O + Oxaloacetate (R00351, EC 2.3.3.1, 2.3.3.5). Catalysed by citrate synthase: MMAN_45550, citA (MMAN_51890), gltA2 (MMAN_51910).
- Isocitrate <=> Oxalosuccinate. Isocitrate + NADP+ <=> Oxalosuccinate + NADPH + H+ (R01899, EC 1.1.1.42). Catalysed by isocitrate dehydrogenase: icd, icd2.
- Oxalosuccinate <=> 2-Oxoglutarate. Oxalosuccinate <=> 2-Oxoglutarate + CO2 (R00268, EC 1.1.1.42). Catalysed by isocitrate dehydrogenase: icd, icd2.
- 2-Oxoglutarate <=> L-Glutamate. L-Glutamate + NADP+ + H2O <=> 2-Oxoglutarate + Ammonia + NADPH + H+ (R00248, EC 1.4.1.13). Catalysed by glutamate synthase (NADPH) large chain: gltB (MMAN_44200); glutamate synthase (NADPH) small chain: gltD (MMAN_44210).
- 5-Aminopentanoate <=> 5-Oxopentanoate. 5-Aminopentanoate + 2-Oxoglutarate <=> 5-Oxopentanoate + L-Glutamate (R02274, EC 2.6.1.48). Catalysed by 4-aminobutyrate aminotransferase / (S)-3-amino-2-methylpropionate transaminase / 5-aminovalerate transaminase: gabT (MMAN_05400).
- 5-Oxopentanoate <=> Glutarate. 5-Oxopentanoate + NAD+ + H2O <=> Glutarate + NADH + H+ (R02401, EC 1.2.1.20). Catalysed by succinate-semialdehyde dehydrogenase / glutarate-semialdehyde dehydrogenase: gabD2 (MMAN_09910), gabD1 (MMAN_36580).
- Glutaryl-CoA <=> Crotonoyl-CoA. Glutaryl-CoA + Electron-transferring flavoprotein <=> Crotonoyl-CoA + Reduced electron-transferring flavoprotein + CO2 (R02488, EC 1.3.8.6). Catalysed by glutaryl-CoA dehydrogenase: fadE7 (MMAN_34940).
- L-2-Aminoadipate 6-semialdehyde <=> L-2-Aminoadipate (R13037). Catalysed by L-aminoadipate-semialdehyde dehydrogenase: pcd (MMAN_29340).
- Glycine <=> L-Serine. 5,10-Methylenetetrahydrofolate + Glycine + H2O <=> Tetrahydrofolate + L-Serine (R00945, EC 2.1.2.1). Catalysed by glycine hydroxymethyltransferase: glyA1 (MMAN_54470).
- D-Glycerate <=> 2-Phospho-D-glycerate. D-Glycerate + ATP <=> 2-Phospho-D-glycerate + ADP (R08572, EC 2.7.1.165). Catalysed by glycerate 2-kinase: MMAN_17370.
- 2-Phospho-D-glycerate <=> Phosphoenolpyruvate. 2-Phospho-D-glycerate <=> Phosphoenolpyruvate + H2O (R00658, EC 4.2.1.11). Catalysed by enolase 1/2/3: eno_1 (MMAN_53820), eno_2 (MMAN_57410).
- 2-(1,2-Epoxy-1,2-dihydrophenyl)acetyl-CoA <=> 2-Oxepin-2(3H)-ylideneacetyl-CoA (R09837, EC 5.3.3.18). Catalysed by 2-(1,2-epoxy-1,2-dihydrophenyl)acetyl-CoA isomerase: MMAN_25250, MMAN_43070.
- 3-Oxo-5,6-dehydrosuberyl-CoA <=> 5-Carboxy-2-pentenoyl-CoA. 3-Oxo-5,6-dehydrosuberyl-CoA + CoA <=> 5-Carboxy-2-pentenoyl-CoA + Acetyl-CoA (R09839, EC 2.3.1.223). Catalysed by 2-(1,2-epoxy-1,2-dihydrophenyl)acetyl-CoA isomerase: MMAN_25250, MMAN_43070.
- 5-Carboxy-2-pentenoyl-CoA <=> (3S)-3-Hydroxyadipyl-CoA. 5-Carboxy-2-pentenoyl-CoA + H2O <=> (3S)-3-Hydroxyadipyl-CoA (R06942, EC 4.2.1.17). Catalysed by enoyl-CoA hydratase: echA17, echA12, echA14, echA8; 3-hydroxyacyl-CoA dehydrogenase / enoyl-CoA hydratase / 3-hydroxybutyryl-CoA epimerase: MMAN_51450.

The pathway described above: Microbial metabolism in diverse environments - Mycobacterium mantenii
KEGG pathway mman01120
Class: Pathway map
